One subsystem of The Consensus Genome-Scale Metabolic Model of Yeast (hongzhonglu/digital_cell_course), a genome-scale metabolic model of Saccharomyces cerevisiae S288C: 21 reactions and 14 genes.

1. 2-deoxy-D-arabino-heptulosonate 7-phosphate synthetase, EC 2.5.1.54
   D-erythrose 4-phosphate + H2O + phosphoenolpyruvate → 7-phospho-2-dehydro-3-deoxy-D-arabino-heptonic acid + phosphate  (mitochondrion)
   Genes: ARO3 or ARO4
   KEGG R01826; MetaNetX MNXR97218

2. 3-deoxy-D-arabino-heptulosonate 7-phosphate synthetase, EC 2.5.1.54
   D-erythrose 4-phosphate + H2O + phosphoenolpyruvate → 7-phospho-2-dehydro-3-deoxy-D-arabino-heptonic acid + phosphate  (cytoplasm)
   Genes: ARO4 or ARO3
   Evidence: PMID 2880280
   KEGG R01826; MetaNetX MNXR97218

3. 3-dehydroquinate synthase, EC 1.1.1.25, 2.5.1.19, 2.7.1.71, 4.2.1.10, 4.2.3.4
   7-phospho-2-dehydro-3-deoxy-D-arabino-heptonic acid → 3-dehydroquinate + phosphate  (cytoplasm)
   Genes: ARO1
   Evidence: PMID 6355828
   KEGG R03083; MetaNetX MNXR97447

4. 3-dehydroquinate dehydratase, EC 1.1.1.25, 2.5.1.19, 2.7.1.71, 4.2.1.10, 4.2.3.4
   3-dehydroquinate → 3-dehydroshikimate + H2O  (cytoplasm)
   Genes: ARO1
   KEGG R03084; MetaNetX MNXR97449

5. shikimate dehydrogenase, EC 1.1.1.25, 2.5.1.19, 2.7.1.71, 4.2.1.10, 4.2.3.4
   3-dehydroshikimate + H+ + NADPH → NADP(+) + shikimate  (cytoplasm)
   Genes: ARO1
   Evidence: PMID 6355828
   KEGG R02413; MetaNetX MNXR104378

6. prephenate dehydrogenase (NADP), EC 1.3.1.13
   NADP(+) + prephenate → 3-(4-hydroxyphenyl)pyruvate + CO2 + NADPH  (cytoplasm)
   Genes: TYR1
   Evidence: PMID 2697638
   KEGG R01730; MetaNetX MNXR103122

7. tyrosine transaminase, EC 2.6.1.57, 2.6.1.7
   3-(4-hydroxyphenyl)pyruvate + L-alanine ⇌ L-tyrosine + pyruvate  (cytoplasm)
   Genes: ARO9
   Evidence: PMID 9491082, 9491083
   KEGG R00734; MetaNetX MNXR105000

8. phenylalanine transaminase, EC 2.6.1.58, 2.6.1.7
   L-phenylalanine + pyruvate ⇌ keto-phenylpyruvate + L-alanine  (cytoplasm)
   Genes: ARO9
   Evidence: PMID 9491082, 9491083
   KEGG R00692; MetaNetX MNXR125716
   Note: MetaNetX ID curated (PR #220) | KEGG ID curated (PR #220)

9. phenylalanine transaminase, EC 2.6.1.39, 2.6.1.57
   2-oxoglutarate + L-phenylalanine ⇌ keto-phenylpyruvate + L-glutamate  (cytoplasm)
   Genes: ARO8
   Evidence: PMID 9491082, 9491083
   KEGG R00694; MetaNetX MNXR126234
   Note: MetaNetX ID curated (PR #220)

10. tryptophan transaminase, EC 2.6.1.57, 2.6.1.7
   keto-phenylpyruvate + L-tryptophan → indole-3-pyruvate + L-phenylalanine  (cytoplasm)
   Genes: ARO9
   Evidence: PMID 9491082, 9491083
   KEGG R00684; MetaNetX MNXR104947

11. shikimate kinase, EC 1.1.1.25, 2.5.1.19, 2.7.1.71, 4.2.1.10, 4.2.3.4
   ATP + shikimate → 3-phosphoshikimic acid + ADP + H+  (cytoplasm)
   Genes: ARO1
   Evidence: PMID 6355828
   KEGG R02412; MetaNetX MNXR104379

12. 3-phosphoshikimate 1-carboxyvinyltransferase, EC 1.1.1.25, 2.5.1.19, 2.7.1.71, 4.2.1.10, 4.2.3.4
   3-phosphoshikimic acid + phosphoenolpyruvate → 5-O-(1-carboxyvinyl)-3-phosphoshikimic acid + phosphate  (cytoplasm)
   Genes: ARO1
   Evidence: PMID 6355828
   KEGG R03460; MetaNetX MNXR103226

13. chorismate synthase, EC 4.2.3.5
   5-O-(1-carboxyvinyl)-3-phosphoshikimic acid → chorismate + phosphate  (cytoplasm)
   Genes: ARO2
   Evidence: PMID 8971708
   KEGG R01714; MetaNetX MNXR96709

14. anthranilate synthase, EC 4.1.3.27
   chorismate + L-glutamine → anthranilate + H+ + L-glutamate + pyruvate  (cytoplasm)
   Genes: TRP2 and TRP3
   Evidence: PMID 8001582
   KEGG R00986; MetaNetX MNXR95843

15. anthranilate phosphoribosyltransferase, EC 2.4.2.18
   anthranilate + PRPP → diphosphate + N-(5-phospho-beta-D-ribosyl)anthranilate  (cytoplasm)
   Genes: TRP4
   KEGG R01073; MetaNetX MNXR95842

16. phosphoribosylanthranilate isomerase, EC 5.3.1.24
   N-(5-phospho-beta-D-ribosyl)anthranilate → 1-(2-carboxyphenylamino)-1-deoxy-D-ribulose 5-phosphate  (cytoplasm)
   Genes: TRP1
   Evidence: PMID 348687
   KEGG R03509; MetaNetX MNXR103156

17. indole-3-glycerol-phosphate synthase, EC 4.1.1.48, 4.1.3.27
   1-(2-carboxyphenylamino)-1-deoxy-D-ribulose 5-phosphate + H+ → 1-C-(indol-3-yl)glycerol 3-phosphate + CO2 + H2O  (cytoplasm)
   Genes: TRP3
   Evidence: PMID 6323449
   KEGG R03508; MetaNetX MNXR100814

18. tryptophan synthase (indoleglycerol phosphate), EC 4.2.1.20
   1-C-(indol-3-yl)glycerol 3-phosphate + L-serine → glyceraldehyde 3-phosphate + H2O + L-tryptophan  (cytoplasm)
   Genes: TRP5
   Evidence: PMID 6342605
   MetaNetX MNXR132685

19. tryptophan transaminase, EC 2.6.1.39, 2.6.1.57
   2-oxoglutarate + L-tryptophan → indole-3-pyruvate + L-glutamate  (cytoplasm)
   Genes: ARO8
   Evidence: PMID 9491082, 9491083
   KEGG R00684; MetaNetX MNXR104947

20. chorismate mutase, EC 5.4.99.5
   chorismate → prephenate  (cytoplasm)
   Genes: ARO7
   Evidence: PMID 3027508
   KEGG R01715; MetaNetX MNXR96708

21. prephenate dehydratase, EC 4.2.1.51
   H+ + prephenate → CO2 + H2O + keto-phenylpyruvate  (cytoplasm)
   Genes: PHA2
   Evidence: PMID 7502583
   KEGG R01373; MetaNetX MNXR126086
   Note: MetaNetX ID curated (PR #220)

Subsystem: Phenylalanine, tyrosine and tryptophan biosynthesis